Pathway: Fatty acid metabolism - Phormidium yuhuli
KEGG pathway pyh01212
Organism: Phormidium yuhuli (Prokaryotes > Bacteria > Cyanobacteriota > Phormidium)
The steps and any description are KEGG's general ones. This genome's genes are matched to them by orthology.
Only part of this genome's gene assignments is listed here.
Class: Pathway map

Fatty acid biosynthesis, elongation (module M00083, complete in this genome)
1) Acetyl-[acyl-carrier protein] + Malonyl-[acyl-carrier protein] => Acetoacetyl-[acp]. Acetyl-[acyl-carrier protein] + Malonyl-[acyl-carrier protein] <=> Acetoacetyl-[acp] + CO2 + Acyl-carrier protein (R04355, EC 2.3.1.179). Catalysed by 3-oxoacyl-[acyl-carrier-protein] synthase II: NEA10_01610, fabF (NEA10_18260).
2) Acetoacetyl-[acp] => (3R)-3-Hydroxybutanoyl-[acyl-carrier protein]. (3R)-3-Hydroxybutanoyl-[acyl-carrier protein] + NADP+ <=> Acetoacetyl-[acp] + NADPH + H+ (R04533, EC 1.1.1.100). Catalysed by 3-oxoacyl-[acyl-carrier protein] reductase: fabG (NEA10_17840).
3) (3R)-3-Hydroxybutanoyl-[acyl-carrier protein] => But-2-enoyl-[acyl-carrier protein]. (3R)-3-Hydroxybutanoyl-[acyl-carrier protein] <=> But-2-enoyl-[acyl-carrier protein] + H2O (R04428, EC 4.2.1.59). Catalysed by 3-hydroxyacyl-[acyl-carrier-protein] dehydratase: fabZ (NEA10_14365).
4) But-2-enoyl-[acyl-carrier protein] => Butyryl-[acp]. Butyryl-[acp] + NAD+ <=> But-2-enoyl-[acyl-carrier protein] + NADH + H+ (R04429, EC 1.3.1.9). Catalysed by enoyl-[acyl-carrier protein] reductase I: fabI (NEA10_16210). Alternatively: Butyryl-[acp] + NADP+ <=> But-2-enoyl-[acyl-carrier protein] + NADPH + H+ (R04430, EC 1.3.1.10). Catalysed by enoyl-[acyl-carrier protein] reductase I: fabI.
5) Butyryl-[acp] + Malonyl-[acyl-carrier protein] => 3-Oxohexanoyl-[acp]. Butyryl-[acp] + Malonyl-[acyl-carrier protein] <=> 3-Oxohexanoyl-[acp] + CO2 + Acyl-carrier protein (R04952, EC 2.3.1.179). Catalysed by 3-oxoacyl-[acyl-carrier-protein] synthase II: NEA10_01610, fabF.
6) 3-Oxohexanoyl-[acp] => (3R)-3-Hydroxyhexanoyl-[acyl-carrier protein]. (3R)-3-Hydroxyhexanoyl-[acyl-carrier protein] + NADP+ <=> 3-Oxohexanoyl-[acp] + NADPH + H+ (R04953, EC 1.1.1.100). Catalysed by 3-oxoacyl-[acyl-carrier protein] reductase: fabG.
7) (3R)-3-Hydroxyhexanoyl-[acyl-carrier protein] => trans-Hex-2-enoyl-[acp]. (3R)-3-Hydroxyhexanoyl-[acyl-carrier protein] <=> trans-Hex-2-enoyl-[acp] + H2O (R04954, EC 4.2.1.59). Catalysed by 3-hydroxyacyl-[acyl-carrier-protein] dehydratase: fabZ.
8) trans-Hex-2-enoyl-[acp] => Hexanoyl-[acp]. Hexanoyl-[acp] + NAD+ <=> trans-Hex-2-enoyl-[acp] + NADH + H+ (R04955, EC 1.3.1.9). Catalysed by enoyl-[acyl-carrier protein] reductase I: fabI. Alternatively: Hexanoyl-[acp] + NADP+ <=> trans-Hex-2-enoyl-[acp] + NADPH + H+ (R04956, EC 1.3.1.10). Catalysed by enoyl-[acyl-carrier protein] reductase I: fabI.
9) Hexanoyl-[acp] + Malonyl-[acyl-carrier protein] => 3-Oxooctanoyl-[acp]. Hexanoyl-[acp] + Malonyl-[acyl-carrier protein] <=> 3-Oxooctanoyl-[acp] + CO2 + Acyl-carrier protein (R04957, EC 2.3.1.179). Catalysed by 3-oxoacyl-[acyl-carrier-protein] synthase II: NEA10_01610, fabF.
10) 3-Oxooctanoyl-[acp] => (3R)-3-Hydroxyoctanoyl-[acyl-carrier protein]. (3R)-3-Hydroxyoctanoyl-[acyl-carrier protein] + NADP+ <=> 3-Oxooctanoyl-[acp] + NADPH + H+ (R04536, EC 1.1.1.100). Catalysed by 3-oxoacyl-[acyl-carrier protein] reductase: fabG.
11) (3R)-3-Hydroxyoctanoyl-[acyl-carrier protein] => trans-Oct-2-enoyl-[acp]. (3R)-3-Hydroxyoctanoyl-[acyl-carrier protein] <=> trans-Oct-2-enoyl-[acp] + H2O (R04537, EC 4.2.1.59). Catalysed by 3-hydroxyacyl-[acyl-carrier-protein] dehydratase: fabZ.
12) trans-Oct-2-enoyl-[acp] => Octanoyl-[acp]. Octanoyl-[acp] + NAD+ <=> trans-Oct-2-enoyl-[acp] + NADH + H+ (R04958, EC 1.3.1.9). Catalysed by enoyl-[acyl-carrier protein] reductase I: fabI. Alternatively: Octanoyl-[acp] + NADP+ <=> trans-Oct-2-enoyl-[acp] + NADPH + H+ (R04959, EC 1.3.1.10). Catalysed by enoyl-[acyl-carrier protein] reductase I: fabI.
13) Octanoyl-[acp] + Malonyl-[acyl-carrier protein] => 3-Oxodecanoyl-[acp]. Octanoyl-[acp] + Malonyl-[acyl-carrier protein] <=> 3-Oxodecanoyl-[acp] + CO2 + Acyl-carrier protein (R04960, EC 2.3.1.179). Catalysed by 3-oxoacyl-[acyl-carrier-protein] synthase II: NEA10_01610, fabF.
14) 3-Oxodecanoyl-[acp] => (3R)-3-Hydroxydecanoyl-[acyl-carrier protein]. (3R)-3-Hydroxydecanoyl-[acyl-carrier protein] + NADP+ <=> 3-Oxodecanoyl-[acp] + NADPH (R04534, EC 1.1.1.100). Catalysed by 3-oxoacyl-[acyl-carrier protein] reductase: fabG.
15) (3R)-3-Hydroxydecanoyl-[acyl-carrier protein] => trans-Dec-2-enoyl-[acp]. (3R)-3-Hydroxydecanoyl-[acyl-carrier protein] <=> trans-Dec-2-enoyl-[acp] + H2O (R04535, EC 4.2.1.59). Catalysed by 3-hydroxyacyl-[acyl-carrier-protein] dehydratase: fabZ.
16) trans-Dec-2-enoyl-[acp] => Decanoyl-[acp]. Decanoyl-[acp] + NAD+ <=> trans-Dec-2-enoyl-[acp] + NADH + H+ (R04961, EC 1.3.1.9). Catalysed by enoyl-[acyl-carrier protein] reductase I: fabI. Alternatively: Decanoyl-[acp] + NADP+ <=> trans-Dec-2-enoyl-[acp] + NADPH + H+ (R04962, EC 1.3.1.10). Catalysed by enoyl-[acyl-carrier protein] reductase I: fabI.
17) Decanoyl-[acp] + Malonyl-[acyl-carrier protein] => 3-Oxododecanoyl-[acp]. Decanoyl-[acp] + Malonyl-[acyl-carrier protein] <=> 3-Oxododecanoyl-[acp] + CO2 + Acyl-carrier protein (R04963, EC 2.3.1.179). Catalysed by 3-oxoacyl-[acyl-carrier-protein] synthase II: NEA10_01610, fabF.
18) 3-Oxododecanoyl-[acp] => (3R)-3-Hydroxydodecanoyl-[acyl-carrier protein]. (3R)-3-Hydroxydodecanoyl-[acyl-carrier protein] + NADP+ <=> 3-Oxododecanoyl-[acp] + NADPH + H+ (R04964, EC 1.1.1.100). Catalysed by 3-oxoacyl-[acyl-carrier protein] reductase: fabG.
19) (3R)-3-Hydroxydodecanoyl-[acyl-carrier protein] => trans-Dodec-2-enoyl-[acp]. (3R)-3-Hydroxydodecanoyl-[acyl-carrier protein] <=> trans-Dodec-2-enoyl-[acp] + H2O (R04965, EC 4.2.1.59). Catalysed by 3-hydroxyacyl-[acyl-carrier-protein] dehydratase: fabZ.
20) trans-Dodec-2-enoyl-[acp] => Dodecanoyl-[acyl-carrier protein]. Dodecanoyl-[acyl-carrier protein] + NAD+ <=> trans-Dodec-2-enoyl-[acp] + NADH + H+ (R04724, EC 1.3.1.9). Catalysed by enoyl-[acyl-carrier protein] reductase I: fabI. Alternatively: Dodecanoyl-[acyl-carrier protein] + NADP+ <=> trans-Dodec-2-enoyl-[acp] + NADPH + H+ (R04725, EC 1.3.1.10). Catalysed by enoyl-[acyl-carrier protein] reductase I: fabI.
21) Dodecanoyl-[acyl-carrier protein] + Malonyl-[acyl-carrier protein] => 3-Oxotetradecanoyl-[acp]. Dodecanoyl-[acyl-carrier protein] + Malonyl-[acyl-carrier protein] <=> 3-Oxotetradecanoyl-[acp] + CO2 + Acyl-carrier protein (R04726, EC 2.3.1.179). Catalysed by 3-oxoacyl-[acyl-carrier-protein] synthase II: NEA10_01610, fabF.
22) 3-Oxotetradecanoyl-[acp] => (3R)-3-Hydroxytetradecanoyl-[acyl-carrier protein]. (3R)-3-Hydroxytetradecanoyl-[acyl-carrier protein] + NADP+ <=> 3-Oxotetradecanoyl-[acp] + NADPH + H+ (R04566, EC 1.1.1.100). Catalysed by 3-oxoacyl-[acyl-carrier protein] reductase: fabG.
23) (3R)-3-Hydroxytetradecanoyl-[acyl-carrier protein] => trans-Tetradec-2-enoyl-[acp]. (3R)-3-Hydroxytetradecanoyl-[acyl-carrier protein] <=> trans-Tetradec-2-enoyl-[acp] + H2O (R04568, EC 4.2.1.59). Catalysed by 3-hydroxyacyl-[acyl-carrier-protein] dehydratase: fabZ.
24) trans-Tetradec-2-enoyl-[acp] => Tetradecanoyl-[acp]. Tetradecanoyl-[acp] + NAD+ <=> trans-Tetradec-2-enoyl-[acp] + NADH + H+ (R04966, EC 1.3.1.9). Catalysed by enoyl-[acyl-carrier protein] reductase I: fabI. Alternatively: Tetradecanoyl-[acp] + NADP+ <=> trans-Tetradec-2-enoyl-[acp] + NADPH + H+ (R04967, EC 1.3.1.10). Catalysed by enoyl-[acyl-carrier protein] reductase I: fabI.
25) Tetradecanoyl-[acp] + Malonyl-[acyl-carrier protein] => 3-Oxohexadecanoyl-[acp]. Tetradecanoyl-[acp] + Malonyl-[acyl-carrier protein] <=> 3-Oxohexadecanoyl-[acp] + CO2 + Acyl-carrier protein (R04968, EC 2.3.1.179). Catalysed by 3-oxoacyl-[acyl-carrier-protein] synthase II: NEA10_01610, fabF.
26) 3-Oxohexadecanoyl-[acp] => (3R)-3-Hydroxypalmitoyl-[acyl-carrier protein]. (3R)-3-Hydroxypalmitoyl-[acyl-carrier protein] + NADP+ <=> 3-Oxohexadecanoyl-[acp] + NADPH + H+ (R04543, EC 1.1.1.100). Catalysed by 3-oxoacyl-[acyl-carrier protein] reductase: fabG.
27) (3R)-3-Hydroxypalmitoyl-[acyl-carrier protein] => trans-Hexadec-2-enoyl-[acp]. (3R)-3-Hydroxypalmitoyl-[acyl-carrier protein] <=> trans-Hexadec-2-enoyl-[acp] + H2O (R04544, EC 4.2.1.59). Catalysed by 3-hydroxyacyl-[acyl-carrier-protein] dehydratase: fabZ.
28) trans-Hexadec-2-enoyl-[acp] => Hexadecanoyl-[acp]. Hexadecanoyl-[acp] + NAD+ <=> trans-Hexadec-2-enoyl-[acp] + NADH + H+ (R04969, EC 1.3.1.9). Catalysed by enoyl-[acyl-carrier protein] reductase I: fabI. Alternatively: Hexadecanoyl-[acp] + NADP+ <=> trans-Hexadec-2-enoyl-[acp] + NADPH + H+ (R04970, EC 1.3.1.10). Catalysed by enoyl-[acyl-carrier protein] reductase I: fabI.

Fatty acid biosynthesis, initiation (module M00082, complete in this genome)
1) Acetyl-CoA => Malonyl-CoA. ATP + Acetyl-CoA + HCO3- <=> ADP + Orthophosphate + Malonyl-CoA (R00742, EC 6.4.1.2). Catalysed by acetyl-CoA carboxylase, biotin carboxylase subunit: accC (NEA10_14485); acetyl-CoA carboxylase carboxyl transferase subunit alpha: accA (NEA10_04675); acetyl-CoA carboxylase carboxyl transferase subunit beta: accD (NEA10_06705); acetyl-CoA carboxylase biotin carboxyl carrier protein: accB (NEA10_14155).
2) Malonyl-CoA => Malonyl-[acyl-carrier protein]. Malonyl-CoA + Acyl-carrier protein <=> CoA + Malonyl-[acyl-carrier protein] (R01626, EC 2.3.1.39). Catalysed by [acyl-carrier-protein] S-malonyltransferase: fabD (NEA10_01275).
3) From the substrate of step 1: Acetyl-CoA => Acetyl-[acyl-carrier protein]. Reaction R01624.
4) Acetyl-[acyl-carrier protein] + Malonyl-[acyl-carrier protein] => Acetoacetyl-[acp]. Reaction R04355 (NEA10_01610, fabF), as in step 1 of module M00083.
Alternative to steps 3-4: Acetyl-CoA + Malonyl-[acyl-carrier protein] => Acetoacetyl-[acp]. Acetyl-CoA + Malonyl-[acyl-carrier protein] <=> Acetoacetyl-[acp] + CoA + CO2 (R10707, EC 2.3.1.180). Catalysed by 3-oxoacyl-[acyl-carrier-protein] synthase III: NEA10_01280.

Further reactions
Hexadecanoic acid => Palmitoyl-CoA. ATP + Hexadecanoic acid + CoA <=> AMP + Palmitoyl-CoA + Diphosphate (R01280, EC 6.2.1.3). Catalysed by long-chain-fatty-acid---CoA ligase: NEA10_03040.
Hexadecanoyl-[acp] => 3-Oxostearoyl-[acp]. Hexadecanoyl-[acp] + Malonyl-[acyl-carrier protein] <=> 3-Oxostearoyl-[acp] + Acyl-carrier protein + CO2 (R07762, EC 2.3.1.179). Catalysed by 3-oxoacyl-[acyl-carrier-protein] synthase II: NEA10_01610, fabF.
3-Oxostearoyl-[acp] => (3R)-3-Hydroxyoctadecanoyl-[acyl-carrier protein]. 3-Oxostearoyl-[acp] + NADPH + H+ <=> (3R)-3-Hydroxyoctadecanoyl-[acyl-carrier protein] + NADP+ (R07763, EC 1.1.1.100). Catalysed by 3-oxoacyl-[acyl-carrier protein] reductase: fabG.
(3R)-3-Hydroxyoctadecanoyl-[acyl-carrier protein] => (2E)-Octadecenoyl-[acp]. (3R)-3-Hydroxyoctadecanoyl-[acyl-carrier protein] <=> (2E)-Octadecenoyl-[acp] + H2O (R07764, EC 2.3.1.-, 4.2.1.-). Catalysed by 3-hydroxyacyl-[acyl-carrier-protein] dehydratase: fabZ.
(2E)-Octadecenoyl-[acp] => Octadecanoyl-[acyl-carrier protein]. (2E)-Octadecenoyl-[acp] + NADH + H+ <=> Octadecanoyl-[acyl-carrier protein] + NAD+ (R07765, EC 1.3.1.9). Catalysed by enoyl-[acyl-carrier protein] reductase I: fabI.

Modules complete in this genome
beta-Oxidation, acyl-CoA synthesis (M00086)
Fatty acid biosynthesis, initiation (M00082)
Fatty acid biosynthesis, elongation (M00083)
